One subsystem of Cecum.out.p_ctg.gfa.seq.fa.len.circular.fa.152 (ParkinsonLab/ChickenGIT_modeling), a genome-scale metabolic model of an organism or community that the file does not name: 21 reactions and 7 genes.

1. ATP:acetate phosphotransferase, EC 2.7.2.1
   ATP + Acetate <-> ADP + Acetylphosphate  (cytosol)
   Genes: Cecum_out_p_ctg_gfa_seq_fa_len_circular__265806_266987

2. acetyl-CoA:phosphate acetyltransferase, EC 2.3.1.8
   Phosphate + Acetyl-CoA <-> CoA + Acetylphosphate  (cytosol)
   Genes: Cecum_out_p_ctg_gfa_seq_fa_len_circular__264720_265724

3. Ethanol:NAD+ oxidoreductase, EC 1.1.1.1
   NAD + Ethanol <-> H+ + NADH + Acetaldehyde  (cytosol)
   Genes: Cecum_out_p_ctg_gfa_seq_fa_len_circular__583896_581326

4. acetaldehyde:NAD+ oxidoreductase (CoA-acetylating), EC 1.2.1.10
   NAD + CoA + Acetaldehyde <-> H+ + Acetyl-CoA + NADH  (cytosol)
   Genes: Cecum_out_p_ctg_gfa_seq_fa_len_circular__583896_581326

5. Glycerol:NAD+ oxidoreductase, EC 1.1.1.1
   NAD + Glycerol <-> H+ + NADH + D-Glyceraldehyde  (cytosol)
   Genes: Cecum_out_p_ctg_gfa_seq_fa_len_circular__583896_581326 or Cecum_out_p_ctg_gfa_seq_fa_len_circular__980662_979580

6. butanal:NAD+ oxidoreductase (CoA-acylating), EC 1.2.1.57
   NAD + CoA + Butanal <-> H+ + NADH + Butyryl-CoA  (cytosol)
   Genes: Cecum_out_p_ctg_gfa_seq_fa_len_circular__583890_581332

7. Retinol:NAD+ oxidoreductase, EC 1.1.1.1
   NAD + Retinol <-> H+ + NADH + Retinal  (cytosol)
   Genes: Cecum_out_p_ctg_gfa_seq_fa_len_circular__583896_581326

8. Propane-1,3-diol:NAD+ 1-oxidoreductase, EC 1.1.1.1
   H+ + NADH + Propanal <-> NAD + Optal  (cytosol)
   Genes: Cecum_out_p_ctg_gfa_seq_fa_len_circular__1288627_1287488 or Cecum_out_p_ctg_gfa_seq_fa_len_circular__355526_356671 or Cecum_out_p_ctg_gfa_seq_fa_len_circular__583896_581326

9. Phenylethylalcohol:NAD+ oxidoreductase, EC 1.1.1.1
   NAD + 2-phenylethanol <-> H+ + NADH + alpha-Tolualdehyde  (cytosol)
   Genes: Cecum_out_p_ctg_gfa_seq_fa_len_circular__583896_581326

10. 4-Hydroxyphenylethanol:NAD+ oxidoreductase, EC 1.1.1.1
   NAD + Tyrosol <-> H+ + NADH + 4-Hydroxyphenylacetaldehyde  (cytosol)
   Genes: Cecum_out_p_ctg_gfa_seq_fa_len_circular__583896_581326

11. rxn03282, EC 1.1.1.1
   NAD + 5beta-Cholestane-3alpha,7alpha,26-triol <-> H+ + NADH + 3alpha,7alpha-Dihydroxy-5beta-cholestan-26-al  (cytosol)
   Genes: Cecum_out_p_ctg_gfa_seq_fa_len_circular__583896_581326

12. 3,4-Dihydroxyphenylethyleneglycol:NAD+ oxidoreductase, EC 1.1.1.1
   NAD + 3,4-Dihydroxyphenylethyleneglycol <-> H+ + NADH + 3,4-Dihydroxymandelaldehyde  (cytosol)
   Genes: Cecum_out_p_ctg_gfa_seq_fa_len_circular__583896_581326

13. 3-Methylbutanol:NAD(P) oxidoreductase, EC 1.1.1.1
   NAD + Isoamyl alcohol <-> H+ + NADH + 3-Methylbutanal  (cytosol)
   Genes: Cecum_out_p_ctg_gfa_seq_fa_len_circular__583896_581326

14. 1-hydroxymethylnaphthalene:NAD+ oxidoreductase, EC 1.1.1.1
   NAD + 1-Naphthalenemethanol <-> H+ + NADH + 1-Naphthaldehyde  (cytosol)
   Genes: Cecum_out_p_ctg_gfa_seq_fa_len_circular__583896_581326

15. (2-naphthyl)methanol:NAD+ oxidoreductase, EC 1.1.1.1
   NAD + (2-Naphthyl)methanol <-> H+ + NADH + 2-Naphthaldehyde  (cytosol)
   Genes: Cecum_out_p_ctg_gfa_seq_fa_len_circular__583896_581326

16. Trichloroethanol:NAD+ oxidoreductase, EC 1.1.1.1
   H+ + NADH + Chloral hydrate -> H2O + NAD + Trichloroethanol  (cytosol)
   Genes: Cecum_out_p_ctg_gfa_seq_fa_len_circular__583896_581326

17. alcophosphamide:NAD+ oxidoreductase, EC 1.1.1.1
   H+ + NADH + Aldophosphamide <-> NAD + Alcophosphamide  (cytosol)
   Genes: Cecum_out_p_ctg_gfa_seq_fa_len_circular__583896_581326

18. 2-phenyl-1,3-propanediol monocarbamate:NAD+ oxidoreductase, EC 1.1.1.1
   NAD + 2-Phenyl-1,3-propanediol monocarbamate <-> H+ + NADH + 3-Carbamoyl-2-phenylpropionaldehyde  (cytosol)
   Genes: Cecum_out_p_ctg_gfa_seq_fa_len_circular__583896_581326

19. 4-hydroxy-5-phenyltetrahydro-1,3-oxazin-2-one:NAD+ oxidoreductase, EC 1.1.1.1
   NAD + 4-Hydroxy-5-phenyltetrahydro-1,3-oxazin-2-one <-> H+ + NADH + 5-Phenyl-1,3-oxazinane-2,4-dione  (cytosol)
   Genes: Cecum_out_p_ctg_gfa_seq_fa_len_circular__583896_581326

20. trans-3-Chloro-2-propene-1-ol:NAD+ oxidoreductase, EC 1.1.1.1
   NAD + trans-3-Chloro-2-propene-1-ol <-> H+ + NADH + 3-Chloroallyl aldehyde  (cytosol)
   Genes: Cecum_out_p_ctg_gfa_seq_fa_len_circular__583896_581326

21. cis-3-Chloro-2-propene-1-ol:NAD+ oxidoreductase, EC 1.1.1.1
   NAD + cis-3-Chloro-2-propene-1-ol <-> H+ + NADH + cis-3-Chloroallyl aldehyde  (cytosol)
   Genes: Cecum_out_p_ctg_gfa_seq_fa_len_circular__583896_581326

Genes: Cecum_out_p_ctg_gfa_seq_fa_len_circular__583896_581326, Cecum_out_p_ctg_gfa_seq_fa_len_circular__264720_265724, Cecum_out_p_ctg_gfa_seq_fa_len_circular__265806_266987, Cecum_out_p_ctg_gfa_seq_fa_len_circular__980662_979580, Cecum_out_p_ctg_gfa_seq_fa_len_circular__583890_581332, Cecum_out_p_ctg_gfa_seq_fa_len_circular__1288627_1287488, Cecum_out_p_ctg_gfa_seq_fa_len_circular__355526_356671

Subsystem: ethanolamine utilization